De Novo Triacylglycerol Biosynthesis TG(14:0/18:1(9Z)/22:2(13Z,16Z)) (SMP0064098, PW065108)

Organism: Mus musculus
Category: Metabolic

Steps:
1. NADH + Dihydroxyacetone phosphate + Hydrogen Ion => NAD + Glycerol 3-phosphate; catalysed by Glycerol-3-phosphate dehydrogenase [NAD(+)], cytoplasmic (Gpd1)
2. Tetradecanoyl-CoA + Glycerol 3-phosphate => Coenzyme A + LPA(14:0/0:0); catalysed by Glycerol-3-phosphate acyltransferase 1, mitochondrial (Gpam)
3. Transport: LPA(14:0/0:0) [Mitochondrial Outer Membrane] => LPA(14:0/0:0) [Endoplasmic Reticulum Membrane]
4. Oleoyl-CoA + LPA(14:0/0:0) => Coenzyme A + PA(14:0/18:1(9Z)); catalysed by 1-acyl-sn-glycerol-3-phosphate acyltransferase beta (Agpat2)
5. Water + PA(14:0/18:1(9Z)) => DG(14:0/18:1(9Z)/0:0) + Phosphate; catalysed by Phosphatidate phosphatase LPIN1 (Lpin1)
6. DG(14:0/18:1(9Z)/0:0) + Docosadienoyl-CoA => Coenzyme A + TG(14:0/18:1(9Z)/22:2(13Z,16Z)); catalysed by Diacylglycerol O-acyltransferase 1 (Dgat1)

Linked pathways:
Glycolysis via Dihydroxyacetone phosphate

Proteins:
Diacylglycerol O-acyltransferase 1 (Dgat1, Q9Z2A7); Glycerol-3-phosphate acyltransferase 1, mitochondrial (Gpam, Q61586); Phosphatidate phosphatase LPIN1 (Lpin1, Q91ZP3); 1-acyl-sn-glycerol-3-phosphate acyltransferase beta (Agpat2, Q8K3K7); Glycerol-3-phosphate dehydrogenase [NAD(+)], cytoplasmic (Gpd1, P13707)

Metabolites:
Coenzyme A; DG(14:0/18:1(9Z)/0:0); Dihydroxyacetone phosphate; Docosadienoyl-CoA; Glycerol 3-phosphate; Hydrogen Ion; LPA(14:0/0:0); NAD; NADH; Oleoyl-CoA; PA(14:0/18:1(9Z)); Phosphate; TG(14:0/18:1(9Z)/22:2(13Z,16Z)); Tetradecanoyl-CoA; Water

Description:
A triglyceride (TG, triacylglycerol, TAG, or triacylglyceride) is an ester derived from glycerol and three fatty acids. Triglycerides are the main constituents of body fat in humans and other animals, as well as vegetable fat. They are also present in the blood to enable the bidirectional transference of adipose fat and blood glucose from the liver, and are a major component of human skin oils (Wikipedia). De novo biosynthesis of triglycerides is also known as the phosphatidic acid pathway, and it is mainly associated with the liver and adipose tissue. All membrane-localized enzymes are coloured dark green in the image. First, dihydroxyacetone phosphate (or glycerone phosphate) from glycolysis is used by the cytosolic enzyme glycerol-3-phosphate dehydrogenase [NAD(+)] to synthesize sn-glycerol 3-phosphate. Second, the mitochondrial outer membrane enzyme glycerol-3-phosphate acyltransferase esterifies an acyl-group to the sn-1 position of sn-glycerol 3-phosphate to form 1-acyl-sn-glycerol 3-phosphate (lysophosphatidic acid or LPA). The next three steps are localized to the endoplasmic reticulum membrane. The enzyme 1-acyl-sn-glycerol-3-phosphate acyltransferase converts LPA into phosphatidic acid (1,2-diacyl-sn-glycerol 3-phosphate) by esterifying an acyl-group to the sn-2 position of the glycerol backbone. Next, magnesium-dependent phosphatidate phosphatase catalyzes the conversion of phosphatidic acid into diacylglycerol. Last, the enzyme diacylglycerol O-acyltransferase synthesizes triacylglycerol from diacylglycerol and a fatty acyl-CoA.